Cardiolipin Biosynthesis CL(18:1(9Z)/22:5(7Z,10Z,13Z,16Z,19Z)/20:3(11Z,14Z,17Z)/18:0) (SMP0655217)

Organism: Rattus norvegicus
Category: Metabolite Pathway / Metabolic
Propagated by homology from SMP0

Summary
Cardiolipin (CL) is an important component of the inner mitochondrial membrane where it constitutes about 20% of the total lipid composition. It is essential for the optimal function of numerous enzymes that are involved in mitochondrial energy metabolism (Wikipedia). Cardiolipin biosynthesis occurs mainly in the mitochondria, but there also exists an alternative synthesis route for CDP-diacylglycerol that takes place in the endoplasmic reticulum. This second route may supplement this pathway. All membrane-localized enzymes are coloured dark green in the image. First, dihydroxyacetone phosphate (or glycerone phosphate) from glycolysis is used by the cytosolic enzyme glycerol-3-phosphate dehydrogenase [NAD(+)] to synthesize sn-glycerol 3-phosphate. Second, the mitochondrial outer membrane enzyme glycerol-3-phosphate acyltransferase esterifies an acyl-group to the sn-1 position of sn-glycerol 3-phosphate to form 1-acyl-sn-glycerol 3-phosphate (lysophosphatidic acid or LPA). Third, the enzyme 1-acyl-sn-glycerol-3-phosphate acyltransferase converts LPA into phosphatidic acid (PA or 1,2-diacyl-sn-glycerol 3-phosphate) by esterifying an acyl-group to the sn-2 position of the glycerol backbone. PA is then transferred to the inner mitochondrial membrane to continue cardiolipin synthesis. Fourth, magnesium-dependent phosphatidate cytidylyltransferase catalyzes the conversion of PA into CDP-diacylglycerol. Fifth, CDP-diacylglycerol--glycerol-3-phosphate 3-phosphatidyltransferase synthesizes phosphatidylglycerophosphate (PGP). Sixth, phosphatidylglycerophosphatase and protein-tyrosine phosphatase dephosphorylates PGP to form phosphatidylglycerol (PG). Last, cardiolipin synthase catalyzes the synthesis of cardiolipin by transferring a phosphatidyl group from a second CDP-diacylglycerol to PG. It requires a divalent metal cation cofactor.

References
PMID 15057822, PMID 22673903, PMID 15489334, PMID 15632090